ST32124_grampos_2022gapclosed (jeremymchacon/comets_protocols): Fructose and mannose metabolism
Organism: an organism or community that the file does not name
3 reactions and 6 genes.
The model file names no subsystems; reactions are grouped by the subsystem or pathway that their identifiers have in BiGG, VMH, KEGG or MetaCyc, so a group may be only a fragment of its pathway.

- D-Fructose 1-phosphate <-> Dihydroxyacetone phosphate + D-Glyceraldehyde in the cytosol. D Fructose 1 phosphate D glyceraldehyde 3 phosphate lyase (EC 4.1.2.13), encoded by ST2760742129.
- GTP + H+ + D-Mannose 1-phosphate -> GDP-D-mannose + Diphosphate in the cytosol. Mannose 1 phosphate guanylyltransferase (EC 2.7.7.13), encoded by G_ST2760739310 or ST2760739768 or ST2760741696.
- Nicotinamide adenine dinucleotide + D-Sorbitol -> D-Fructose + H+ + Nicotinamide adenine dinucleotide - reduced in the cytosol. D sorbitol dehydrogenase  D fructose producing (EC 1.1.1.15), encoded by G_ST2760740522 or ST2760741096.